A KEGG organism pathway
Organism: Trueperella pyogenes TP8 (Prokaryotes > Bacteria > Actinomycetota > Trueperella)
Projected from a reference pathway through KEGG orthologs, so not all of it need apply to this organism.

Genes:
  X956_02910: DNA-directed RNA polymerase subunit beta [K03043; EC 2.7.7.6]
  X956_02915: DNA-directed RNA polymerase subunit beta' [K03046; EC 2.7.7.6]
  X956_03105: DNA-directed RNA polymerase subunit alpha [K03040; EC 2.7.7.6]
  X956_05775: DNA-directed RNA polymerase subunit omega [K03060; EC 2.7.7.6]

Name of this pathway: RNA polymerase - Trueperella pyogenes TP8
KEGG pathway tpyo03020
Class: Genetic Information Processing > Transcription
